# Protein export - Magnetospirillum gryphiswaldense MSR-1 v2
KEGG pathway mgy03060
Organism: Magnetospirillum gryphiswaldense MSR-1 v2 (Prokaryotes > Bacteria > Alphaproteobacteria > Magnetospirillum)
Derived from the reference map by orthology, which does not show that the pathway is active here.
Only part of this genome's gene assignments is listed here.
Class: Genetic Information Processing > Folding, sorting and degradation

The protein export is the active transport of proteins from the cytoplasm to the exterior of the cell, or to the periplasmic compartment in Gram-negative bacteria. The sec dependent pathway is the general protein export system that transports newly synthesized proteins into or across the cell membrane. The translocation channel is formed from a conserved trimeric membrane protein complex, called the Sec61/SecY complex. The twin-arginine translocation (Tat) pathway is another protein transport system that transports folded proteins in bacteria, archaea, and chloroplasts. Many Tat systems comprise three functionally different membrane proteins, TatA, TatB, and TatC, but TatA and TatE seem to have overlapping functions, with TatA having by far the more important role.

Genes:
- arsA (MGMSRv2__2124): arsenite/tail-anchored protein-transporting ATPase [K01551; EC 7.3.2.7, 7.3.-.-]
- secA (MGMSRv2__2988): preprotein translocase subunit SecA [K03070; EC 7.4.2.8]
- secB (MGMSRv2__3506): preprotein translocase subunit SecB [K03071]
- secD (MGMSRv2__1053): preprotein translocase subunit SecD [K03072]
- secF (MGMSRv2__1054): preprotein translocase subunit SecF [K03074]
- secY (MGMSRv2__0058): preprotein translocase subunit SecY [K03076]
- lepB (MGMSRv2__1084): signal peptidase I [K03100; EC 3.4.21.89]
- lspA (MGMSRv2__2762): signal peptidase II [K03101; EC 3.4.23.36]
- ffh (MGMSRv2__3550): signal recognition particle subunit SRP54 [K03106; EC 3.6.5.4]
- ftsY (MGMSRv2__3607): fused signal recognition particle receptor [K03110]
- tatA (MGMSRv2__1044): sec-independent protein translocase protein TatA [K03116]
- tatB (MGMSRv2__1045): sec-independent protein translocase protein TatB [K03117]
- TatC (MGMSRv2__1046): sec-independent protein translocase protein TatC [K03118]
- yajC (MGMSRv2__1052): preprotein translocase subunit YajC [K03210]
- oaxA (MGMSRv2__3854): YidC/Oxa1 family membrane protein insertase [K03217]
